A KEGG organism pathway
Organism: Trichosporon asahii var. asahii (Eukaryotes > Fungi > Basidiomycetes > Tremellomycetes) (part 4 of 8)
Derived from the reference map by orthology, which does not show that the pathway is active here.

Reaction sequence 55 (genes listed for only part of it):
1) Propanoyl-CoA <=> Propenoyl-CoA. Propanoyl-CoA + Oxygen <=> Propenoyl-CoA + Hydrogen peroxide (R12356, EC 1.3.3.6). Catalysed by acyl-CoA oxidase: A1Q1_00543, A1Q1_00549, A1Q1_01228.
2) Propenoyl-CoA <=> 3-Hydroxypropionyl-CoA. 3-Hydroxypropionyl-CoA <=> Propenoyl-CoA + H2O (R03045, EC 4.2.1.17, 4.2.1.-). Catalysed by enoyl-CoA hydratase: A1Q1_02505; multifunctional beta-oxidation protein: A1Q1_00307, A1Q1_07094.
3) 3-Hydroxypropionyl-CoA <=> 3-Hydroxypropanoate. 3-Hydroxypropanoate + CoA <=> 3-Hydroxypropionyl-CoA + H2O (R03158, EC 3.1.2.4). Catalysed by 3-hydroxyisobutyryl-CoA hydrolase: A1Q1_02556, A1Q1_06167.
4) 3-Hydroxypropanoate <=> 3-Oxopropanoate. Reaction R01608. No gene is listed for this step.
5) 3-Oxopropanoate <=> Acetyl-CoA. 3-Oxopropanoate + CoA + NAD+ <=> Acetyl-CoA + CO2 + NADH + H+ (R00705, EC 1.2.1.18, 1.2.1.27). Catalysed by malonate-semialdehyde dehydrogenase (acetylating) / methylmalonate-semialdehyde dehydrogenase: A1Q1_02566. Alternatively: 3-Oxopropanoate + CoA + NADP+ <=> Acetyl-CoA + CO2 + NADPH + H+ (R00706, EC 1.2.1.18). Catalysed by malonate-semialdehyde dehydrogenase (acetylating) / methylmalonate-semialdehyde dehydrogenase: A1Q1_02566.

Reaction sequence 56:
1) (Glc)2 (GlcNAc)2 (Man)9 (Asn)1 <=> (Glc)1 (GlcNAc)2 (Man)9 (Asn)1. H2O + G00171 <=> D-Glucose + G00010 (R05980, EC 3.2.1.207). Catalysed by mannosyl-oligosaccharide alpha-1,3-glucosidase: A1Q1_06625.
2) (Glc)1 (GlcNAc)2 (Man)9 (Asn)1 <=> (GlcNAc)2 (Man)9 (Asn)1. H2O + G00010 <=> D-Glucose + G00011 (R05981, EC 3.2.1.207). Catalysed by mannosyl-oligosaccharide alpha-1,3-glucosidase: A1Q1_06625.
3) (GlcNAc)2 (Man)9 (Asn)1 <=> (GlcNAc)2 (Man)8 (Asn)1. H2O + G00011 <=> D-Mannose + G10694 (R06722, EC 3.2.1.209). Catalysed by endoplasmic reticulum Man9GlcNAc2 1,2-alpha-mannosidase: A1Q1_06697.
4) (GlcNAc)2 (Man)8 (Asn)1 <=> (GlcNAc)2 (Man)5 (Asn)1. G10694 + 3 H2O <=> G00012 + 3 D-Mannose (R12479, EC 3.2.1.113). Catalysed by mannosyl-oligosaccharide alpha-1,2-mannosidase: A1Q1_07106.
5) (GlcNAc)2 (Man)5 (Asn)1 => (GlcNAc)2 (Man)9 (Asn)1. GDP-D-mannose + G10694 <=> GDP + G01813 (R08599, EC 2.4.1.232). Catalysed by alpha 1,6-mannosyltransferase: A1Q1_01062, A1Q1_01267.

Reaction sequence 57 (genes listed for only part of it):
1) D-Glucose 1-phosphate <=> UDP-glucose. Reaction R00289 (A1Q1_07213), as in step 3 of reaction sequence 32.
2) UDP-glucose <=> UDP-glucuronate. UDP-glucose + H2O + 2 NAD+ <=> UDP-glucuronate + 2 NADH + 2 H+ (R00286, EC 1.1.1.22). Catalysed by UDPglucose 6-dehydrogenase: A1Q1_02671.
3) UDP-glucuronate <=> beta-D-Glucuronoside. Reaction R01383. No gene is listed for this step.
4) beta-D-Glucuronoside <=> D-Glucuronate. Reaction R01478. No gene is listed for this step.
5) D-Glucuronate <=> L-Gulonate. L-Gulonate + NADP+ <=> D-Glucuronate + NADPH + H+ (R01481, EC 1.1.1.2). Catalysed by alcohol dehydrogenase (NADP+): A1Q1_00885, A1Q1_01031, A1Q1_01800, A1Q1_02115, A1Q1_03363.
6) L-Gulonate <=> L-Gulono-1,4-lactone. Reaction R02933. No gene is listed for this step.
7) L-Gulono-1,4-lactone => Ascorbate. L-Gulono-1,4-lactone + Oxygen <=> L-xylo-Hexulonolactone + Hydrogen peroxide (R03184, EC 1.1.3.8). Catalysed by L-gulonolactone oxidase: A1Q1_02359. Then: Ascorbate <=> L-xylo-Hexulonolactone (R00647). Non-enzymatic. Alternatively: L-Gulono-1,4-lactone + Oxygen <=> Ascorbate + Hydrogen peroxide (R10053, EC 1.1.3.8). Catalysed by L-gulonolactone oxidase: A1Q1_02359.

Reaction sequence 58 (genes listed for only part of it):
1) L-Tyrosine <=> 3-(4-Hydroxyphenyl)pyruvate. Reaction R00734 (A1Q1_07891, A1Q1_00184, A1Q1_05529, A1Q1_06907, A1Q1_07720, A1Q1_00298, A1Q1_02792), as in step 3 of reaction sequence 29.
2) 3-(4-Hydroxyphenyl)pyruvate <=> Homogentisate. Reaction R02521. No gene is listed for this step.
3) Homogentisate <=> 4-Maleylacetoacetate. Homogentisate + Oxygen <=> 4-Maleylacetoacetate (R02519, EC 1.13.11.5). Catalysed by homogentisate 1,2-dioxygenase: A1Q1_01421, A1Q1_06335.
4) 4-Maleylacetoacetate <=> 4-Fumarylacetoacetate (R03181, EC 5.2.1.2). Catalysed by maleylacetoacetate isomerase: A1Q1_06339.
5) 4-Fumarylacetoacetate <=> Acetoacetate + Fumarate. Acetoacetate + Fumarate <=> 4-Fumarylacetoacetate + H2O (R01364, EC 3.7.1.2). Catalysed by fumarylacetoacetase: A1Q1_06334.

Reaction sequence 59 (genes listed for only part of it):
1) L-Valine <=> 3-Methyl-2-oxobutanoic acid. Reaction R01214 (A1Q1_03407, A1Q1_05690), as in step 5 of reaction sequence 6.
2) 3-Methyl-2-oxobutanoic acid <=> 2-Dehydropantoate. Reaction R01226. No gene is listed for this step.
3) 2-Dehydropantoate <=> (R)-Pantoate. (R)-Pantoate + NADP+ <=> 2-Dehydropantoate + NADPH + H+ (R02472, EC 1.1.1.169). Catalysed by 2-dehydropantoate 2-reductase: A1Q1_07030, A1Q1_08291.
4) New starting compound: L-Aspartate <=> beta-Alanine. L-Aspartate <=> beta-Alanine + CO2 (R00489, EC 4.1.1.15). Catalysed by glutamate decarboxylase: A1Q1_00334.
5) (R)-Pantoate + beta-Alanine <=> Pantothenate. ATP + (R)-Pantoate + beta-Alanine <=> AMP + Diphosphate + Pantothenate (R02473, EC 6.3.2.1). Catalysed by pantoate--beta-alanine ligase: A1Q1_07721.

Reaction sequence 60 (genes listed for only part of it):
1) Pantothenate <=> D-4'-Phosphopantothenate. ATP + Pantothenate <=> ADP + D-4'-Phosphopantothenate (R03018, EC 2.7.1.33). Catalysed by type II pantothenate kinase: A1Q1_01029.
2) D-4'-Phosphopantothenate <=> (R)-4'-Phosphopantothenoyl-L-cysteine. ATP + D-4'-Phosphopantothenate + L-Cysteine <=> AMP + Diphosphate + (R)-4'-Phosphopantothenoyl-L-cysteine (R04230, EC 6.3.2.51). Catalysed by phosphopantothenate---cysteine ligase (ATP): A1Q1_04608.
3) (R)-4'-Phosphopantothenoyl-L-cysteine <=> Pantetheine 4'-phosphate. (R)-4'-Phosphopantothenoyl-L-cysteine <=> Pantetheine 4'-phosphate + CO2 (R03269, EC 4.1.1.36). Catalysed by phosphopantothenoylcysteine decarboxylase: A1Q1_02879.
4) Pantetheine 4'-phosphate <=> Dephospho-CoA. ATP + Pantetheine 4'-phosphate <=> Diphosphate + Dephospho-CoA (R03035, EC 2.7.7.3). Catalysed by pantetheine-phosphate adenylyltransferase: A1Q1_00840.
5) Dephospho-CoA <=> CoA. Reaction R00130. No gene is listed for this step.

Reaction sequence 61 (genes listed for only part of it):
1) D-Galacturonate <=> L-Galactonate. L-Galactonate + NADP+ <=> D-Galacturonate + NADPH + H+ (R07676, EC 1.1.1.-). Catalysed by D-galacturonate reductase: A1Q1_06298. Alternatively: L-Galactonate + NAD+ <=> D-Galacturonate + NADH + H+ (R10565, EC 1.1.1.-). Catalysed by D-galacturonate reductase: A1Q1_06298.
2) L-Galactonate <=> 2-Dehydro-3-deoxy-L-galactonate. L-Galactonate <=> 2-Dehydro-3-deoxy-L-galactonate + H2O (R10532, EC 4.2.1.146). Catalysed by L-galactonate dehydratase: A1Q1_01111.
3) 2-Dehydro-3-deoxy-L-galactonate <=> L-Glyceraldehyde. Reaction R10550. No gene is listed for this step.
4) L-Glyceraldehyde <=> Glycerol. L-Glyceraldehyde + NADPH + H+ <=> Glycerol + NADP+ (R10563, EC 1.1.1.372). Catalysed by L-glyceraldehyde reductase: A1Q1_07976.

Reaction sequence 62 (genes listed for only part of it):
1) (6Z,9Z,12Z,15Z,18Z,21Z)-Tetracosahexaenoyl-CoA => (2E,6Z,9Z,12Z,15Z,18Z,21Z)-Tetracosaheptaenoyl-CoA. (6Z,9Z,12Z,15Z,18Z,21Z)-Tetracosahexaenoyl-CoA + Oxygen <=> (2E,6Z,9Z,12Z,15Z,18Z,21Z)-Tetracosaheptaenoyl-CoA + Hydrogen peroxide (R07934, EC 1.3.3.6). Catalysed by acyl-CoA oxidase: A1Q1_00543, A1Q1_00549, A1Q1_01228.
2) (2E,6Z,9Z,12Z,15Z,18Z,21Z)-Tetracosaheptaenoyl-CoA => (3R,6Z,9Z,12Z,15Z,18Z,21Z)-3-Hydroxytetracosahexaenoyl-CoA. Reaction R07935. No gene is listed for this step.
3) (3R,6Z,9Z,12Z,15Z,18Z,21Z)-3-Hydroxytetracosahexaenoyl-CoA => (6Z,9Z,12Z,15Z,18Z,21Z)-3-Oxotetracosahexaenoyl-CoA. Reaction R07936. No gene is listed for this step.
4) (6Z,9Z,12Z,15Z,18Z,21Z)-3-Oxotetracosahexaenoyl-CoA => (4Z,7Z,10Z,13Z,16Z,19Z)-Docosahexaenoyl-CoA. (4Z,7Z,10Z,13Z,16Z,19Z)-Docosahexaenoyl-CoA + Acetyl-CoA <=> CoA + (6Z,9Z,12Z,15Z,18Z,21Z)-3-Oxotetracosahexaenoyl-CoA (R07937, EC 2.3.1.16, 2.3.1.176). Catalysed by acetyl-CoA acyltransferase 1: A1Q1_01190, A1Q1_03408, A1Q1_03577, A1Q1_06332, A1Q1_06590; sterol carrier protein 2: A1Q1_03740.
5) New starting compound: (6Z,9Z,12Z,15Z,18Z)-Tetracosapentaenoyl-CoA => (2E,6Z,9Z,12Z,15Z,18Z)-Tetracosahexaenoyl-CoA. (6Z,9Z,12Z,15Z,18Z)-Tetracosapentaenoyl-CoA + Oxygen <=> (2E,6Z,9Z,12Z,15Z,18Z)-Tetracosahexaenoyl-CoA + Hydrogen peroxide (R07950, EC 1.3.3.6). Catalysed by acyl-CoA oxidase: A1Q1_00543, A1Q1_00549, A1Q1_01228.
6) (2E,6Z,9Z,12Z,15Z,18Z)-Tetracosahexaenoyl-CoA => (3R,6Z,9Z,12Z,15Z,18Z)-3-Hydroxytetracosapentaenoyl-CoA. Reaction R07951. No gene is listed for this step.
7) (3R,6Z,9Z,12Z,15Z,18Z)-3-Hydroxytetracosapentaenoyl-CoA => (6Z,9Z,12Z,15Z,18Z)-3-Oxotetracosapentaenoyl-CoA. Reaction R07952. No gene is listed for this step.
8) (6Z,9Z,12Z,15Z,18Z)-3-Oxotetracosapentaenoyl-CoA => (4Z,7Z,10Z,13Z,16Z)-Docosapentaenoyl-CoA. (4Z,7Z,10Z,13Z,16Z)-Docosapentaenoyl-CoA + Acetyl-CoA <=> CoA + (6Z,9Z,12Z,15Z,18Z)-3-Oxotetracosapentaenoyl-CoA (R07953, EC 2.3.1.16, 2.3.1.176). Catalysed by acetyl-CoA acyltransferase 1: A1Q1_01190, A1Q1_03408, A1Q1_03577, A1Q1_06332, A1Q1_06590; sterol carrier protein 2: A1Q1_03740.

Reaction sequence 63 (genes listed for only part of it):
1) 3-Methyl-2-oxobutanoic acid <=> 2-Dehydropantoate. Reaction R01226. No gene is listed for this step.
2) 2-Dehydropantoate <=> (R)-Pantoate. Reaction R02472 (A1Q1_07030, A1Q1_08291), as in step 3 of reaction sequence 59.
3) New starting compound: Spermine <=> 3-Aminopropanal. Spermine + Oxygen + H2O <=> Spermidine + 3-Aminopropanal + Hydrogen peroxide (R09076, EC 1.5.3.16). Catalysed by polyamine oxidase: A1Q1_01041.
4) 3-Aminopropanal <=> beta-Alanine. 3-Aminopropanal + NAD+ + H2O <=> beta-Alanine + NADH + H+ (R00904, EC 1.2.1.3). Catalysed by aldehyde dehydrogenase (NAD+): A1Q1_00150, A1Q1_02261, A1Q1_02790, A1Q1_04064, A1Q1_04200, A1Q1_04835, A1Q1_05461; aldehyde dehydrogenase family 7 member A1: A1Q1_08027.
5) (R)-Pantoate + beta-Alanine <=> Pantothenate. Reaction R02473 (A1Q1_07721), as in step 5 of reaction sequence 59.

Reaction sequence 64 (genes listed for only part of it):
1) L-Methionine <=> S-Adenosyl-L-methionine. Orthophosphate + Diphosphate + S-Adenosyl-L-methionine <=> ATP + L-Methionine + H2O (R00177, EC 2.5.1.6). Catalysed by S-adenosylmethionine synthetase: A1Q1_02080, A1Q1_07980.
2) S-Adenosyl-L-methionine <=> S-Adenosyl-L-homocysteine. Reaction R04858. No gene is listed for this step.
3) S-Adenosyl-L-homocysteine <=> L-Homocysteine. S-Adenosyl-L-homocysteine + H2O <=> Adenosine + L-Homocysteine (R00192, EC 3.13.2.1). Catalysed by adenosylhomocysteinase: A1Q1_07965.
4) L-Serine + L-Homocysteine <=> L-Cystathionine. Reaction R01290 (A1Q1_07527), as in step 1 of reaction sequence 39.

Reaction sequence 65 (genes listed for only part of it):
1) 1-Phosphatidyl-D-myo-inositol <=> 1-Phosphatidyl-1D-myo-inositol 4-phosphate. ATP + 1-Phosphatidyl-D-myo-inositol <=> ADP + 1-Phosphatidyl-1D-myo-inositol 4-phosphate (R03361, EC 2.7.1.67). Catalysed by phosphatidylinositol 4-kinase A: A1Q1_03010; phosphatidylinositol 4-kinase B: A1Q1_03455.
2) 1-Phosphatidyl-1D-myo-inositol 4-phosphate <=> 1-Phosphatidyl-D-myo-inositol 4,5-bisphosphate. ATP + 1-Phosphatidyl-1D-myo-inositol 4-phosphate <=> ADP + 1-Phosphatidyl-D-myo-inositol 4,5-bisphosphate (R03469, EC 2.7.1.68). Catalysed by 1-phosphatidylinositol-4-phosphate 5-kinase: A1Q1_00237.
3) 1-Phosphatidyl-D-myo-inositol 4,5-bisphosphate <=> D-myo-Inositol 1,4,5-trisphosphate. 1-Phosphatidyl-D-myo-inositol 4,5-bisphosphate + H2O <=> D-myo-Inositol 1,4,5-trisphosphate + 1,2-Diacyl-sn-glycerol (R03435, EC 3.1.4.11). Catalysed by phosphatidylinositol phospholipase C, delta: A1Q1_02421, A1Q1_02995.
4) D-myo-Inositol 1,4,5-trisphosphate <=> 1D-myo-Inositol 1,3,4,5-tetrakisphosphate. Reaction R03433. No gene is listed for this step.

Reaction sequence 66 (genes listed for only part of it):
1) Xanthine <=> Urate. Reaction R02103 or R02107. No gene is listed for this step.
2) Urate <=> 5-Hydroxyisourate. Urate + Oxygen + H2O <=> 5-Hydroxyisourate + Hydrogen peroxide (R02106, EC 1.7.3.3). Catalysed by urate oxidase: A1Q1_03024.
3) 5-Hydroxyisourate <=> 5-Hydroxy-2-oxo-4-ureido-2,5-dihydro-1H-imidazole-5-carboxylate. Reaction R06601. No gene is listed for this step.
4) 5-Hydroxy-2-oxo-4-ureido-2,5-dihydro-1H-imidazole-5-carboxylate <=> (S)-Allantoin. Reaction R06604. No gene is listed for this step.
5) (S)-Allantoin <=> Allantoate. (S)-Allantoin + H2O <=> Allantoate (R02425, EC 3.5.2.5). Catalysed by allantoinase: A1Q1_02279.
6) Allantoate <=> Urea. Allantoate + H2O <=> (S)-Ureidoglycolate + Urea (R02422, EC 3.5.3.4). Catalysed by allantoicase: A1Q1_02037.

Reaction sequence 67 (genes listed for only part of it):
1) 3-Methyl-2-oxobutanoic acid + Acetyl-CoA <=> alpha-Isopropylmalate. alpha-Isopropylmalate + CoA <=> Acetyl-CoA + 3-Methyl-2-oxobutanoic acid + H2O (R01213, EC 2.3.3.13). Catalysed by 2-isopropylmalate synthase: A1Q1_04296.
2) alpha-Isopropylmalate => (2R,3S)-3-Isopropylmalate. alpha-Isopropylmalate <=> 2-Isopropylmaleate + H2O (R03968, EC 4.2.1.33). Catalysed by 3-isopropylmalate dehydratase: A1Q1_05818. Then: (2R,3S)-3-Isopropylmalate <=> 2-Isopropylmaleate + H2O (R04001, EC 4.2.1.33). Catalysed by 3-isopropylmalate dehydratase: A1Q1_05818.
3) (2R,3S)-3-Isopropylmalate <=> 4-Methyl-2-oxopentanoate. Reaction R04426 then R01652. No gene is listed for this step.

Reaction sequence 68 (genes listed for only part of it):
1) sn-Glycerol 3-phosphate <=> 1-Acyl-sn-glycerol 3-phosphate. sn-Glycerol 3-phosphate + Acyl-CoA <=> 1-Acyl-sn-glycerol 3-phosphate + CoA (R00851, EC 2.3.1.15). Catalysed by glycerol-3-phosphate O-acyltransferase / dihydroxyacetone phosphate acyltransferase: A1Q1_00974, A1Q1_03884.
2) 1-Acyl-sn-glycerol 3-phosphate <=> Phosphatidate. Phosphatidate + CoA <=> 1-Acyl-sn-glycerol 3-phosphate + Acyl-CoA (R02241, EC 2.3.1.51). Catalysed by lysophosphatidate acyltransferase: A1Q1_00096; lysophospholipid acyltransferase: A1Q1_00744.
3) Phosphatidate <=> 1,2-Diacyl-sn-glycerol. Phosphatidate + H2O <=> 1,2-Diacyl-sn-glycerol + Orthophosphate (R02239, EC 3.1.3.4). Catalysed by phosphatidate phosphatase LPIN: A1Q1_05447.
4) 1,2-Diacyl-sn-glycerol <=> Triacylglycerol. Reaction R02251. No gene is listed for this step.

Reaction sequence 69 (genes listed for only part of it):
1) D-Fructose 6-phosphate <=> D-Glucosamine 6-phosphate. L-Glutamine + D-Fructose 6-phosphate <=> L-Glutamate + D-Glucosamine 6-phosphate (R00768, EC 2.6.1.16). Catalysed by glutamine---fructose-6-phosphate transaminase (isomerizing): A1Q1_07778.
2) D-Glucosamine 6-phosphate <=> N-Acetyl-D-glucosamine 6-phosphate. Reaction R02058. No gene is listed for this step.
3) N-Acetyl-D-glucosamine 6-phosphate <=> N-Acetyl-alpha-D-glucosamine 1-phosphate (R08193, EC 5.4.2.3). Catalysed by phosphoacetylglucosamine mutase: A1Q1_02193.
4) N-Acetyl-alpha-D-glucosamine 1-phosphate <=> UDP-N-acetyl-alpha-D-glucosamine. UTP + N-Acetyl-alpha-D-glucosamine 1-phosphate <=> Diphosphate + UDP-N-acetyl-alpha-D-glucosamine (R00416, EC 2.7.7.23). Catalysed by UDP-N-acetylglucosamine/UDP-N-acetylgalactosamine diphosphorylase: A1Q1_07144.

Reaction sequence 70 (genes listed for only part of it):
1) Betaine <=> N,N-Dimethylglycine. Reaction R13016. No gene is listed for this step.
2) N,N-Dimethylglycine <=> Sarcosine. Reaction R01564 or R01565 or R13028. No gene is listed for this step.
3) Sarcosine <=> Glycine. Sarcosine + H2O + Oxygen <=> Glycine + Formaldehyde + Hydrogen peroxide (R00610, EC 1.5.3.1). Catalysed by sarcosine oxidase / L-pipecolate oxidase: A1Q1_03372, A1Q1_06447, A1Q1_07975.
4) Glycine <=> L-Serine. Reaction R00945 (A1Q1_05909), as in step 1 of reaction sequence 21.
5) L-Serine <=> Pyruvate. L-Serine <=> Pyruvate + Ammonia (R00220, EC 4.3.1.19). Catalysed by threonine dehydratase: A1Q1_00355.

Reaction sequence 71 (genes listed for only part of it):
1) C22970 <=> C22971. C22970 + H2O <=> C22971 + Hexadecanoic acid (R13398, EC 3.-.-.-). Catalysed by GPI inositol-deacylase: A1Q1_04459.
2) C22971 <=> C22963. C22971 + H2O <=> C22963 + Ethanolamine phosphate (R13399, EC 3.1.-.-). Catalysed by ethanolamine phosphate phosphodiesterase: A1Q1_00688.
3) C22963 <=> C22964. C22963 + H2O <=> C22964 + Unsaturated fatty acid (R13394, EC 3.1.1.-). Catalysed by post-GPI attachment to proteins factor 3: A1Q1_02877.
4) C22964 <=> C22965. Reaction R13396. No gene is listed for this step.

Reaction sequence 72 (genes listed for only part of it):
1) 3-Phospho-D-glycerate <=> 3-Phosphonooxypyruvate. 3-Phospho-D-glycerate + NAD+ <=> 3-Phosphonooxypyruvate + NADH + H+ (R01513, EC 1.1.1.95). Catalysed by D-3-phosphoglycerate dehydrogenase / 2-oxoglutarate reductase: A1Q1_03193.
2) 3-Phosphonooxypyruvate <=> O-Phospho-L-serine. O-Phospho-L-serine + 2-Oxoglutarate <=> 3-Phosphonooxypyruvate + L-Glutamate (R04173, EC 2.6.1.52). Catalysed by phosphoserine aminotransferase: A1Q1_04920.
3) O-Phospho-L-serine <=> L-Serine. Reaction R00582. No gene is listed for this step.

Reaction sequence 73 (genes listed for only part of it):
1) Putrescine <=> N-Acetylputrescine. Reaction R01156. No gene is listed for this step.
2) N-Acetylputrescine <=> N4-Acetylaminobutanal. N-Acetylputrescine + H2O + Oxygen <=> N4-Acetylaminobutanal + Ammonia + Hydrogen peroxide (R04025, EC 1.4.3.4). Catalysed by monoamine oxidase: A1Q1_06317.
3) N4-Acetylaminobutanal <=> 4-Acetamidobutanoate. N4-Acetylaminobutanal + NAD+ + H2O <=> 4-Acetamidobutanoate + NADH + H+ (R05050, EC 1.2.1.3). Catalysed by aldehyde dehydrogenase (NAD+): A1Q1_00150, A1Q1_02261, A1Q1_02790, A1Q1_04064, A1Q1_04200, A1Q1_04835, A1Q1_05461; aldehyde dehydrogenase family 7 member A1: A1Q1_08027.
4) 4-Acetamidobutanoate <=> 4-Aminobutanoate. Reaction R01987. No gene is listed for this step.

Reaction sequence 74:
1) L-Glutamate <=> gamma-L-Glutamyl-L-cysteine. ATP + L-Glutamate + L-Cysteine <=> ADP + Orthophosphate + gamma-L-Glutamyl-L-cysteine (R00894, EC 6.3.2.2). Catalysed by glutamate---cysteine ligase catalytic subunit: A1Q1_00143.
2) gamma-L-Glutamyl-L-cysteine <=> Glutathione. ATP + gamma-L-Glutamyl-L-cysteine + Glycine <=> ADP + Orthophosphate + Glutathione (R00497, EC 6.3.2.3). Catalysed by glutathione synthase: A1Q1_06556.

Reaction sequence 75 (genes listed for only part of it):
1) L-Glutamate <=> L-Glutamyl 5-phosphate. ATP + L-Glutamate <=> ADP + L-Glutamyl 5-phosphate (R00239, EC 2.7.2.11). Catalysed by glutamate 5-kinase: A1Q1_07489.
2) L-Glutamyl 5-phosphate <=> L-Glutamate 5-semialdehyde. L-Glutamate 5-semialdehyde + Orthophosphate + NADP+ <=> L-Glutamyl 5-phosphate + NADPH + H+ (R03313, EC 1.2.1.41). Catalysed by glutamate-5-semialdehyde dehydrogenase: A1Q1_00301.
3) L-Glutamate 5-semialdehyde <=> (S)-1-Pyrroline-5-carboxylate. L-Glutamate 5-semialdehyde <=> (S)-1-Pyrroline-5-carboxylate + H2O (R03314). Non-enzymatic.
4) (S)-1-Pyrroline-5-carboxylate <=> L-Proline. Reaction R01251. No gene is listed for this step.

Reaction sequence 76 (genes listed for only part of it):
1) Choline <=> Choline phosphate. ATP + Choline <=> ADP + Choline phosphate (R01021, EC 2.7.1.32). Catalysed by choline kinase: A1Q1_06918.
2) Choline phosphate <=> CDP-choline. CTP + Choline phosphate <=> Diphosphate + CDP-choline (R01890, EC 2.7.7.15). Catalysed by choline-phosphate cytidylyltransferase: A1Q1_03606.
3) CDP-choline <=> Phosphatidylcholine. Reaction R01321. No gene is listed for this step.

Reaction sequence 77 (genes listed for only part of it):
1) Octanoyl-[acp] <=> [Lipoyl-carrier protein E2]-N6-octanoyl-L-lysine. Reaction R12427. No gene is listed for this step.
2) [Lipoyl-carrier protein E2]-N6-octanoyl-L-lysine <=> Enzyme N6-(dihydrolipoyl)lysine. [Lipoyl-carrier protein E2]-N6-octanoyl-L-lysine + [Fe-S] cluster scaffold protein carrying a [4Fe-4S]2+ cluster + 2 S-Adenosyl-L-methionine + 2 Reduced [2Fe-2S] ferredoxin + 8 H+ <=> Enzyme N6-(dihydrolipoyl)lysine + [Fe-S] cluster scaffold protein + 2 Hydrogen sulfide + 4 Fe2+ + 2 L-Methionine + 2 5'-Deoxyadenosine + 2 Oxidized [2Fe-2S] ferredoxin (R12423, EC 2.8.1.8). Catalysed by lipoyl synthase: A1Q1_00586.
3) From the substrate of step 1: Octanoyl-[acp] <=> [Glycine cleavage system H]-N6-octanoyl-L-lysine. Reaction R12428. No gene is listed for this step.
4) [Glycine cleavage system H]-N6-octanoyl-L-lysine <=> Dihydrolipoylprotein. [Glycine cleavage system H]-N6-octanoyl-L-lysine + [Fe-S] cluster scaffold protein carrying a [4Fe-4S]2+ cluster + 2 S-Adenosyl-L-methionine + 2 Reduced [2Fe-2S] ferredoxin + 8 H+ <=> Dihydrolipoylprotein + [Fe-S] cluster scaffold protein + 2 Hydrogen sulfide + 4 Fe2+ + 2 L-Methionine + 2 5'-Deoxyadenosine + 2 Oxidized [2Fe-2S] ferredoxin (R12424, EC 2.8.1.8). Catalysed by lipoyl synthase: A1Q1_00586.

Reaction sequence 78 (genes listed for only part of it):
1) GMP <=> Guanosine. GMP + H2O <=> Guanosine + Orthophosphate (R01227, EC 3.1.3.5). Catalysed by 5'-nucleotidase: A1Q1_04353.
2) Guanosine <=> Guanine. Reaction R02147. No gene is listed for this step.
3) Guanine <=> Xanthine. Guanine + H2O <=> Xanthine + Ammonia (R01676, EC 3.5.4.3). Catalysed by guanine deaminase: A1Q1_03405.
4) Xanthine <=> Urate. Reaction R02103 or R02107. No gene is listed for this step.

Reaction sequence 79 (genes listed for only part of it):
1) L-Histidine <=> Hercynine. L-Histidine + 3 S-Adenosyl-L-methionine + H+ <=> Hercynine + 3 S-Adenosyl-L-homocysteine (R01169, EC 2.1.1.44). Catalysed by L-histidine Nalpha-methyltransferase / hercynylcysteine S-oxide synthase: A1Q1_06211.
2) Hercynine <=> S-(Hercyn-2-yl)-L-cysteine S-oxide. Hercynine + L-Cysteine + Oxygen <=> S-(Hercyn-2-yl)-L-cysteine S-oxide + H2O (R11014, EC 1.21.3.10). Catalysed by L-histidine Nalpha-methyltransferase / hercynylcysteine S-oxide synthase: A1Q1_06211.
3) S-(Hercyn-2-yl)-L-cysteine S-oxide <=> Ergothioneine. Reaction R11023. No gene is listed for this step.

Further reactions:
  (25R)-3alpha,7alpha,12alpha-Trihydroxy-5beta-cholestan-26-oyl-CoA <=> (25S)-3alpha,7alpha,12alpha-Trihydroxy-5beta-cholestan-26-oyl-CoA (R08734, EC 5.1.99.4). Catalysed by alpha-methylacyl-CoA racemase: A1Q1_08106, A1Q1_08108.
  3alpha,7alpha,12alpha-Trihydroxy-5beta-24-oxocholestanoyl-CoA <=> Choloyl-CoA. Propanoyl-CoA + Choloyl-CoA <=> CoA + 3alpha,7alpha,12alpha-Trihydroxy-5beta-24-oxocholestanoyl-CoA (R03719, EC 2.3.1.176). Catalysed by sterol carrier protein 2: A1Q1_03740.
  (25R)-3alpha,7alpha-Dihydroxy-5beta-cholestanoyl-CoA <=> (25S)-3alpha,7alpha-Dihydroxy-5beta-cholestanoyl-CoA (R08739, EC 5.1.99.4). Catalysed by alpha-methylacyl-CoA racemase: A1Q1_08106, A1Q1_08108.
  3alpha,7alpha-Dihydroxy-5beta-24-oxocholestanoyl-CoA <=> Chenodeoxycholoyl-CoA. Propanoyl-CoA + Chenodeoxycholoyl-CoA <=> CoA + 3alpha,7alpha-Dihydroxy-5beta-24-oxocholestanoyl-CoA (R04811, EC 2.3.1.176). Catalysed by sterol carrier protein 2: A1Q1_03740.
  Cycloartenol <=> 24-Methylidenecycloartanol. Cycloartenol + S-Adenosyl-L-methionine <=> 24-Methylidenecycloartanol + S-Adenosyl-L-homocysteine (R07481, EC 2.1.1.41). Catalysed by sterol 24-C-methyltransferase: A1Q1_06727.
  Obtusifoliol <=> 4alpha-Methyl-5alpha-ergosta-8,14,24(28)-trien-3beta-ol. Obtusifoliol + 3 [Reduced NADPH---hemoprotein reductase] + 3 Oxygen <=> 4alpha-Methyl-5alpha-ergosta-8,14,24(28)-trien-3beta-ol + Formate + 3 [Oxidized NADPH---hemoprotein reductase] + 4 H2O (R05731, EC 1.14.14.154). Catalysed by sterol 14alpha-demethylase: A1Q1_02098.
  4alpha-Methyl-5alpha-ergosta-8,14,24(28)-trien-3beta-ol <=> 4alpha-Methylfecosterol. 4alpha-Methyl-5alpha-ergosta-8,14,24(28)-trien-3beta-ol + NADPH + H+ <=> 4alpha-Methylfecosterol + NADP+ (R07483, EC 1.3.1.70). Catalysed by Delta14-sterol reductase: A1Q1_01752, A1Q1_06312.
  Delta7-Avenasterol <=> 5-Dehydroavenasterol. Delta7-Avenasterol + 2 Ferrocytochrome b5 + Oxygen + 2 H+ <=> 5-Dehydroavenasterol + 2 Ferricytochrome b5 + 2 H2O (R07486, EC 1.14.19.20). Catalysed by Delta7-sterol 5-desaturase: A1Q1_03320.
  3-Oxopropanoate <=> 3-Hydroxypropanoate. 3-Hydroxypropanoate + NADP+ <=> 3-Oxopropanoate + NADPH + H+ (R09289, EC 1.1.1.-). Catalysed by 3-hydroxy acid dehydrogenase / malonic semialdehyde reductase: A1Q1_03909.
  (3S)-Citramalyl-CoA <=> Acetyl-CoA + Pyruvate (R00237, EC 4.1.3.25). Catalysed by (S)-citramalyl-CoA lyase: A1Q1_02604.
  Lathosterol <=> 7-Dehydrocholesterol. Lathosterol + 2 Ferrocytochrome b5 + Oxygen + 2 H+ <=> 7-Dehydrocholesterol + 2 Ferricytochrome b5 + 2 H2O (R07215, EC 1.14.19.20). Catalysed by Delta7-sterol 5-desaturase: A1Q1_03320.
  OPC8-CoA <=> trans-2-Enoyl-OPC8-CoA. OPC8-CoA + FAD <=> trans-2-Enoyl-OPC8-CoA + FADH2 (R07888, EC 1.3.3.6). Catalysed by acyl-CoA oxidase: A1Q1_00543, A1Q1_00549, A1Q1_01228.
  3-Oxo-OPC8-CoA <=> OPC6-CoA. OPC6-CoA + Acetyl-CoA <=> CoA + 3-Oxo-OPC8-CoA (R07891, EC 2.3.1.16). Catalysed by acetyl-CoA acyltransferase 1: A1Q1_01190, A1Q1_03408, A1Q1_03577, A1Q1_06332, A1Q1_06590.
  OPC6-CoA <=> trans-2-Enoyl-OPC6-CoA. OPC6-CoA + FAD <=> trans-2-Enoyl-OPC6-CoA + FADH2 (R07892, EC 1.3.3.6). Catalysed by acyl-CoA oxidase: A1Q1_00543, A1Q1_00549, A1Q1_01228.
  3-Oxo-OPC6-CoA <=> OPC4-CoA. OPC4-CoA + Acetyl-CoA <=> CoA + 3-Oxo-OPC6-CoA (R07895, EC 2.3.1.16). Catalysed by acetyl-CoA acyltransferase 1: A1Q1_01190, A1Q1_03408, A1Q1_03577, A1Q1_06332, A1Q1_06590.
  OPC4-CoA <=> trans-2-Enoyl-OPC4-CoA. OPC4-CoA + FAD <=> trans-2-Enoyl-OPC4-CoA + FADH2 (R07896, EC 1.3.3.6). Catalysed by acyl-CoA oxidase: A1Q1_00543, A1Q1_00549, A1Q1_01228.
  3-Oxo-OPC4-CoA <=> (+)-7-Isojasmonic acid CoA. (+)-7-Isojasmonic acid CoA + Acetyl-CoA <=> CoA + 3-Oxo-OPC4-CoA (R07899, EC 2.3.1.16). Catalysed by acetyl-CoA acyltransferase 1: A1Q1_01190, A1Q1_03408, A1Q1_03577, A1Q1_06332, A1Q1_06590.
  L-Phenylalanine <=> trans-Cinnamate. L-Phenylalanine <=> trans-Cinnamate + Ammonia (R00697, EC 4.3.1.24). Catalysed by phenylalanine ammonia-lyase: A1Q1_00389.
  4-Coumarate <=> p-Coumaroyl-CoA. ATP + 4-Coumarate + CoA <=> AMP + Diphosphate + p-Coumaroyl-CoA (R01616, EC 6.2.1.12). Catalysed by 4-coumarate--CoA ligase: A1Q1_05489.
  Pyruvate <=> Oxaloacetate. ATP + Pyruvate + HCO3- <=> ADP + Orthophosphate + Oxaloacetate (R00344, EC 6.4.1.1). Catalysed by pyruvate carboxylase: A1Q1_05197.
  Citrate <=> Acetyl-CoA. ATP + Citrate + CoA <=> ADP + Orthophosphate + Acetyl-CoA + Oxaloacetate (R00352, EC 2.3.3.8). Catalysed by ATP citrate (pro-S)-lyase: A1Q1_06527.
  2-Oxoglutarate <=> L-Glutamate. L-Glutamate + NADP+ + H2O <=> 2-Oxoglutarate + Ammonia + NADPH + H+ (R00248, EC 1.4.1.4). Catalysed by glutamate dehydrogenase (NADP+): A1Q1_04576.
  D-Erythrose 4-phosphate + Glycerone phosphate <=> Sedoheptulose 1,7-bisphosphate. Sedoheptulose 1,7-bisphosphate <=> Glycerone phosphate + D-Erythrose 4-phosphate (R01829, EC 4.1.2.13). Catalysed by fructose-bisphosphate aldolase, class II: A1Q1_01007, A1Q1_05058.
  7,8-Dihydroneopterin <=> 6-(Hydroxymethyl)-7,8-dihydropterin. 7,8-Dihydroneopterin <=> Glycolaldehyde + 6-(Hydroxymethyl)-7,8-dihydropterin (R03504, EC 4.1.2.25). Catalysed by dihydroneopterin aldolase / 2-amino-4-hydroxy-6-hydroxymethyldihydropteridine diphosphokinase / dihydropteroate synthase: A1Q1_04530.
  6-(Hydroxymethyl)-7,8-dihydropterin <=> 6-Hydroxymethyl-7,8-dihydropterin diphosphate. ATP + 6-(Hydroxymethyl)-7,8-dihydropterin <=> AMP + 6-Hydroxymethyl-7,8-dihydropterin diphosphate (R03503, EC 2.7.6.3). Catalysed by dihydroneopterin aldolase / 2-amino-4-hydroxy-6-hydroxymethyldihydropteridine diphosphokinase / dihydropteroate synthase: A1Q1_04530.
  6-(Hydroxymethyl)-7,8-dihydropterin <=> Dihydropteroate. 6-(Hydroxymethyl)-7,8-dihydropterin + 4-Aminobenzoate <=> Dihydropteroate + H2O (R03066, EC 2.5.1.15). Catalysed by dihydroneopterin aldolase / 2-amino-4-hydroxy-6-hydroxymethyldihydropteridine diphosphokinase / dihydropteroate synthase: A1Q1_04530.
  6-Hydroxymethyl-7,8-dihydropterin diphosphate <=> Dihydropteroate. 6-Hydroxymethyl-7,8-dihydropterin diphosphate + 4-Aminobenzoate <=> Diphosphate + Dihydropteroate (R03067, EC 2.5.1.15). Catalysed by dihydroneopterin aldolase / 2-amino-4-hydroxy-6-hydroxymethyldihydropteridine diphosphokinase / dihydropteroate synthase: A1Q1_04530.
  Dihydropteroate <=> Dihydrofolate. ATP + Dihydropteroate + L-Glutamate <=> ADP + Orthophosphate + Dihydrofolate (R02237, EC 6.3.2.17). Catalysed by folylpolyglutamate synthase: A1Q1_02488.
  Dihydrofolate <=> Tetrahydrofolate. Tetrahydrofolate + NAD+ <=> Dihydrofolate + NADH + H+ (R00936, EC 1.5.1.3). Catalysed by dihydrofolate reductase: A1Q1_00857.
  Dihydrofolate <=> Tetrahydrofolate. Tetrahydrofolate + NADP+ <=> Dihydrofolate + NADPH + H+ (R00939, EC 1.5.1.3). Catalysed by dihydrofolate reductase: A1Q1_00857.
  S-Adenosyl-L-methionine <=> S-Adenosylmethioninamine. S-Adenosyl-L-methionine + H+ <=> S-Adenosylmethioninamine + CO2 (R00178, EC 4.1.1.50). Catalysed by S-adenosylmethionine decarboxylase: A1Q1_00850.
  S-Adenosylmethioninamine <=> 5'-Methylthioadenosine. S-Adenosylmethioninamine + Putrescine <=> 5'-Methylthioadenosine + Spermidine (R01920, EC 2.5.1.16). Catalysed by spermidine synthase / saccharopine dehydrogenase (NADP+, L-glutamate-forming): A1Q1_06672.
  5'-Methylthioadenosine <=> S-Methyl-5-thio-D-ribose 1-phosphate. 5'-Methylthioadenosine + Orthophosphate <=> Adenine + S-Methyl-5-thio-D-ribose 1-phosphate (R01402, EC 2.4.2.28). Catalysed by 5'-methylthioadenosine phosphorylase: A1Q1_06553.
  S-Methyl-5-thio-D-ribulose 1-phosphate <=> 2,3-Diketo-5-methylthiopentyl-1-phosphate. S-Methyl-5-thio-D-ribulose 1-phosphate <=> 2,3-Diketo-5-methylthiopentyl-1-phosphate + H2O (R07392, EC 4.2.1.109). Catalysed by methylthioribulose-1-phosphate dehydratase: A1Q1_04973.
  1,2-Dihydroxy-5-(methylthio)pent-1-en-3-one <=> 4-Methylthio-2-oxobutanoic acid. 1,2-Dihydroxy-5-(methylthio)pent-1-en-3-one + Oxygen <=> 4-Methylthio-2-oxobutanoic acid + Formate (R07364, EC 1.13.11.54). Catalysed by 1,2-dihydroxy-3-keto-5-methylthiopentene dioxygenase: A1Q1_01928.
  Dolichyl phosphate D-mannose + [Protein]-L-serine <=> (Man)1 (Ser/Thr)1. Dolichyl phosphate D-mannose + [Protein]-L-serine <=> Dolichyl phosphate + G13027 (R07620, EC 2.4.1.109). Catalysed by dolichyl-phosphate-mannose-protein mannosyltransferase: A1Q1_00705, A1Q1_00856, A1Q1_03439.

This pathway is Metabolic pathways - Trichosporon asahii var. asahii.
KEGG pathway tasa01100
